Transport, Inner Membrane in Pediococcus claussenii ATCC BAA-344
Subsystem of KBase model GCF_000237995.1, a genome-scale metabolic model of Pediococcus claussenii ATCC BAA-344. It holds 28 reactions and 38 genes.
The model file names no subsystems; reactions are grouped by the subsystem or pathway that their identifiers have in BiGG, VMH, KEGG or MetaCyc, so a group may be only a fragment of its pathway.

1. D-glucosamine transport via PEP:Pyr PTS (rxn05569_c0)
   Phosphoenolpyruvate [cytosol] + GLUM [extracellular space] ⇌ Pyruvate [cytosol] + D-Glucosamine phosphate [cytosol]
   Genes: PECL_RS05860

2. D-fructose transport via PEP:Pyr PTS (rxn05560_c0)
   Phosphoenolpyruvate [cytosol] + D-Fructose [extracellular space] ⇌ Pyruvate [cytosol] + D-fructose-1-phosphate [cytosol]
   Genes: PECL_RS05860 and PECL_RS03955

3. mannitol transport via PEP:Pyr PTS (rxn05617_c0)
   Phosphoenolpyruvate [cytosol] + D-Mannitol [extracellular space] ⇌ Pyruvate [cytosol] + D-mannitol-1-phosphate [cytosol]
   Genes: PECL_RS02160 and PECL_RS05860 and PECL_RS02150

4. maltose transport via PEP:Pyr PTS (rxn05607_c0)
   Phosphoenolpyruvate [cytosol] + Maltose [extracellular space] ⇌ Pyruvate [cytosol] + maltose-6-phosphate [cytosol]
   Genes: PECL_RS05860

5. sucrose transport via PEP:Pyr PTS (rxn05655_c0)
   Phosphoenolpyruvate [cytosol] + Sucrose [extracellular space] ⇌ Pyruvate [cytosol] + 6-Phosphosucrose [cytosol]
   Genes: PECL_RS05860

6. Galactitol transport via PEP:Pyr PTS (rxn05567_c0)
   Phosphoenolpyruvate [cytosol] + Dulcose [extracellular space] ⇌ Pyruvate [cytosol] + Galactitol 1-phosphate [cytosol]
   Genes: PECL_RS05860

7. N-Acetyl-D-glucosamine transport via PEP:Pyr PTS (rxn05485_c0)
   Phosphoenolpyruvate [cytosol] + N-Acetyl-D-glucosamine [extracellular space] ⇌ Pyruvate [cytosol] + N-Acetyl-D-glucosamine 6-phosphate [cytosol]
   Genes: PECL_RS05860 and PECL_RS08495

8. arbutin transport via PEP:Pyr PTS (rxn05501_c0)
   Phosphoenolpyruvate [cytosol] + Ursin [extracellular space] ⇌ Pyruvate [cytosol] + Arbutin-6P [cytosol]
   Genes: PECL_RS05860

9. D-sorbitol transport via PEP:Pyr PTS (rxn10184_c0)
   Phosphoenolpyruvate [cytosol] + Sorbitol [extracellular space] ⇌ Pyruvate [cytosol] + Sorbitol 6-phosphate [cytosol]
   Genes: PECL_RS05860

10. D-mannose transport via PEP:Pyr PTS (rxn05610_c0)
   Phosphoenolpyruvate [cytosol] + D-Mannose [extracellular space] ⇌ Pyruvate [cytosol] + D-mannose-6-phosphate [cytosol]
   Genes: (PECL_RS01635 and PECL_RS00170) or (PECL_RS05860 and PECL_RS01625 and PECL_RS00150 and PECL_RS01655 and PECL_RS00160 and PECL_RS01630)

11. D-glucose transport via PEP:Pyr PTS (rxn05226_c0)
   D-Glucose [extracellular space] + Phosphoenolpyruvate [cytosol] ⇌ Pyruvate [cytosol] + D-glucose-6-phosphate [cytosol]
   Genes: PECL_RS05860

12. trehalose transport via PEP:Pyr PTS (rxn02005_c0)
   Phosphoenolpyruvate [cytosol] + TRHL [extracellular space] ⇌ Pyruvate [cytosol] + Trehalose 6-phosphate [cytosol]
   Genes: PECL_RS08000 and PECL_RS08005 and PECL_RS05860

13. D-gluconate transport via proton symport, reversible (rxn05571_c0)
   H+ [extracellular space] + GLCN [extracellular space] ⇌ H+ [cytosol] + GLCN [cytosol]
   Genes: PECL_RS02655

14. nonpolar-amino-acid-transporting ATPase (rxn05219_c0), EC 3.6.3.22
   H2O [cytosol] + ATP [cytosol] + L-Methionine [extracellular space] → ADP [cytosol] + Phosphate [cytosol] + L-Methionine [cytosol] + H+ [cytosol]
   Genes: PECL_RS03215 and PECL_RS07315 and PECL_RS07320 and PECL_RS03220

15. choline transport via ABC system (rxn05159_c0)
   H2O [cytosol] + ATP [cytosol] + Choline [extracellular space] → ADP [cytosol] + Phosphate [cytosol] + H+ [cytosol] + Choline [cytosol]
   Genes: PECL_RS08455 and PECL_RS08465 and PECL_RS08460 and PECL_RS08470

16. 4-aminobutyrate/glutamate antiport (rxn10136_c0)
   L-Glutamate [extracellular space] + GABA [cytosol] ⇌ L-Glutamate [cytosol] + GABA [extracellular space]
   Genes: PECL_RS05625

17. D-methionine transport via ABC system (rxn05183_c0), EC 7.4.2.j
   H2O [cytosol] + ATP [cytosol] + D-Methionine [extracellular space] → ADP [cytosol] + Phosphate [cytosol] + H+ [cytosol] + D-Methionine [cytosol]
   Genes: PECL_RS03215 and PECL_RS07315 and PECL_RS07320 and PECL_RS03220

18. L-arabinose transport via ABC system (rxn05173_c0)
   H2O [cytosol] + ATP [cytosol] + L-Arabinose [extracellular space] → ADP [cytosol] + Phosphate [cytosol] + H+ [cytosol] + L-Arabinose [cytosol]
   Genes: (PECL_RS08135 and PECL_RS08130 and PECL_RS08140) or PECL_RS08120

19. D-galactose transport in via proton symport (rxn05566_c0)
   H+ [extracellular space] + Galactose [extracellular space] ⇌ H+ [cytosol] + Galactose [cytosol]
   Genes: PECL_RS06930

20. Maltose-ABC transport (rxn05170_c0), EC 3.6.3.18, 3.6.3.19, 3.A.1.1.-
   H2O [cytosol] + ATP [cytosol] + Maltose [extracellular space] → ADP [cytosol] + Phosphate [cytosol] + H+ [cytosol] + Maltose [cytosol]
   Genes: (PECL_RS08135 and PECL_RS08130 and PECL_RS08140) or PECL_RS08120

21. Glycine betaine transport via ABC system (rxn05181_c0), EC 3.A.1.12.-
   H2O [cytosol] + ATP [cytosol] + BET [extracellular space] → ADP [cytosol] + Phosphate [cytosol] + H+ [cytosol] + BET [cytosol]
   Genes: PECL_RS00330 or PECL_RS00325

22. nonpolar-amino-acid-transporting ATPase (rxn05165_c0), EC 3.6.3.22
   H2O [cytosol] + ATP [cytosol] + L-Proline [extracellular space] → ADP [cytosol] + Phosphate [cytosol] + H+ [cytosol] + L-Proline [cytosol]
   Genes: PECL_RS00330 or PECL_RS00325

23. manganese transport in via proton symport (rxn05618_c0), EC 2.A.55.-.-
   Mn2+ [extracellular space] + H+ [extracellular space] → Mn2+ [cytosol] + H+ [cytosol]
   Genes: PECL_RS01490 and PECL_RS03045

24. Carnitine-ABC transport (rxn05180_c0)
   H2O [cytosol] + ATP [cytosol] + Carnitine [extracellular space] → ADP [cytosol] + Phosphate [cytosol] + H+ [cytosol] + Carnitine [cytosol]
   Genes: PECL_RS08465 and PECL_RS08455 and PECL_RS08460 and PECL_RS08470

25. monosaccharide-transporting ATPase (rxn05160_c0), EC 3.6.3.17
   H2O [cytosol] + ATP [cytosol] + D-Ribose [extracellular space] → ADP [cytosol] + Phosphate [cytosol] + H+ [cytosol] + D-Ribose [cytosol]
   Genes: PECL_RS06935

26. ATP phosphohydrolase (polar-amino-acid-importing) (rxn05155_c0), EC 3.6.3.21, 7.4.2.1
   H2O [cytosol] + ATP [cytosol] + L-Glutamine [extracellular space] → ADP [cytosol] + Phosphate [cytosol] + L-Glutamine [cytosol] + H+ [cytosol]
   Genes: PECL_RS01875 and PECL_RS06960

27. thiamine transport via ABC system (rxn05177_c0), EC 7.6.2.p
   H2O [cytosol] + ATP [cytosol] + Thiamin [extracellular space] → ADP [cytosol] + Phosphate [cytosol] + H+ [cytosol] + Thiamin [cytosol]
   Genes: PECL_RS07455 and PECL_RS07460

28. D-Glucose-ABC transport (rxn05147_c0), EC 7.5.2.-
   H2O [cytosol] + ATP [cytosol] + D-Glucose [extracellular space] → ADP [cytosol] + Phosphate [cytosol] + D-Glucose [cytosol] + H+ [cytosol]
   Genes: (PECL_RS08135 and PECL_RS08130 and PECL_RS08140) or PECL_RS08120

Genes: PECL_RS05860, PECL_RS03955, PECL_RS02160, PECL_RS02150, PECL_RS02655, PECL_RS03215, PECL_RS07315, PECL_RS07320, PECL_RS03220, PECL_RS08455, PECL_RS08465, PECL_RS08460, PECL_RS08470, PECL_RS05625, PECL_RS08495, PECL_RS08135, PECL_RS08130, PECL_RS08140, PECL_RS08120, PECL_RS06930, PECL_RS01635, PECL_RS00170, PECL_RS01625, PECL_RS00150, PECL_RS01655, PECL_RS00160, PECL_RS01630, PECL_RS00330, PECL_RS00325, PECL_RS01490, PECL_RS03045, PECL_RS08000, PECL_RS08005, PECL_RS06935, PECL_RS01875, PECL_RS06960, PECL_RS07455, PECL_RS07460